# beta-Alanine metabolism - Staphylococcus aureus subsp. aureus MW2 (CA-MRSA)
KEGG pathway sam00410
Organism: Staphylococcus aureus subsp. aureus MW2 (CA-MRSA) (Prokaryotes > Bacteria > Bacilli > Staphylococcus)
Genes are placed on KEGG's reference pathway by orthology. The organism may not use every step.
Class: Metabolism > Metabolism of other amino acids

[Reactions]
beta-Alanine <=> 3-Oxopropanoate. beta-Alanine + 2-Oxoglutarate <=> 3-Oxopropanoate + L-Glutamate (R00908, EC 2.6.1.19). Catalysed by 4-aminobutyrate aminotransferase: ORFID:MW2523 (MW2523).
beta-Alanine => Pantothenate. ATP + (R)-Pantoate + beta-Alanine <=> AMP + Diphosphate + Pantothenate (R02473, EC 6.3.2.1). Catalysed by pantoate--beta-alanine ligase: panC (MW2517).
L-Aspartate => beta-Alanine. L-Aspartate <=> beta-Alanine + CO2 (R00489, EC 4.1.1.11). Catalysed by aspartate 1-decarboxylase: panD (MW2516).
3-Aminopropanal => beta-Alanine. 3-Aminopropanal + NAD+ + H2O <=> beta-Alanine + NADH + H+ (R00904, EC 1.2.1.3). Catalysed by aldehyde dehydrogenase (NAD+): aldA (MW0142), ORFID:MW2046 (MW2046).
4-Aminobutyraldehyde => 4-Aminobutanoate. 4-Aminobutyraldehyde + NAD+ + H2O <=> 4-Aminobutanoate + NADH + H+ (R02549, EC 1.2.1.3). Catalysed by aldehyde dehydrogenase (NAD+): aldA, ORFID:MW2046.
